Cardiolipin Biosynthesis CL(20:2(11Z,14Z)/16:0/22:5(7Z,10Z,13Z,16Z,19Z)/14:0) (SMP0220778)

Organism: Homo sapiens
Category: Metabolite Pathway / Metabolic

Reactions among these elements
1. Dihydroxyacetone phosphate + NADH => Glycerol 3-phosphate + NAD; catalyst: Glycerol-3-phosphate dehydrogenase [NAD(+)], cytoplasmic (GPD1)
2. Eicosadienoyl-CoA + Glycerol 3-phosphate => Coenzyme A + LysoPA(20:2(11Z,14Z)/0:0); catalyst: Glycerol-3-phosphate acyltransferase (GPAM)

Proteins
Glycerol-3-phosphate dehydrogenase [NAD(+)], cytoplasmic (GPD1, P21695); 1-Acyl-sn-glycerol-3-phosphate acyltransferase epsilon (AGPAT5, Q9NUQ2); Phosphatidate cytidylyltransferase 2 (CDS2, O95674); CDP-diacylglycerol--glycerol-3-phosphate 3-phosphatidyltransferase, mitochondrial (PGS1, Q32NB8); Phosphatidylglycerophosphatase and protein-tyrosine phosphatase 1 (PTPMT1, Q8WUK0); Cardiolipin synthase (CRLS1, Q9UJA2); Glycerol-3-phosphate acyltransferase

Genes in the diagram
GPAM

Metabolites
Coenzyme A; Cytidine monophosphate; Cytidine triphosphate; Dihydroxyacetone phosphate; Eicosadienoyl-CoA; Glycerol 3-phosphate; Hydrogen Ion; LysoPA(20:2(11Z,14Z)/0:0); NAD; NADH; PA(20:2(11Z,14Z)/16:0); PG(16:0/16:0); Phosphate; Pyrophosphate; Water

Description
Cardiolipin (CL) is an important component of the inner mitochondrial membrane where it constitutes about 20% of the total lipid composition. It is essential for the optimal function of numerous enzymes that are involved in mitochondrial energy metabolism (Wikipedia). Cardiolipin biosynthesis occurs mainly in the mitochondria, but there also exists an alternative synthesis route for CDP-diacylglycerol that takes place in the endoplasmic reticulum. This second route may supplement this pathway. All membrane-localized enzymes are coloured dark green in the image. First, dihydroxyacetone phosphate (or glycerone phosphate) from glycolysis is used by the cytosolic enzyme glycerol-3-phosphate dehydrogenase [NAD(+)] to synthesize sn-glycerol 3-phosphate. Second, the mitochondrial outer membrane enzyme glycerol-3-phosphate acyltransferase esterifies an acyl-group to the sn-1 position of sn-glycerol 3-phosphate to form 1-acyl-sn-glycerol 3-phosphate (lysophosphatidic acid or LPA). Third, the enzyme 1-acyl-sn-glycerol-3-phosphate acyltransferase converts LPA into phosphatidic acid (PA or 1,2-diacyl-sn-glycerol 3-phosphate) by esterifying an acyl-group to the sn-2 position of the glycerol backbone. PA is then transferred to the inner mitochondrial membrane to continue cardiolipin synthesis. Fourth, magnesium-dependent phosphatidate cytidylyltransferase catalyzes the conversion of PA into CDP-diacylglycerol. Fifth, CDP-diacylglycerol--glycerol-3-phosphate 3-phosphatidyltransferase synthesizes phosphatidylglycerophosphate (PGP). Sixth, phosphatidylglycerophosphatase and protein-tyrosine phosphatase dephosphorylates PGP to form phosphatidylglycerol (PG). Last, cardiolipin synthase catalyzes the synthesis of cardiolipin by transferring a phosphatidyl group from a second CDP-diacylglycerol to PG. It requires a divalent metal cation cofactor.

References
PMID 16678169, PMID 21173190, PMID 22409430, PMID 18238778, PMID 16460752, PMID 24549054, PMID 7772607, PMID 14702039, PMID 17974005